Alanine and aspartate metabolism in Streptococcus pneumoniae 459 5
Subsystem of AGORA2 Streptococcus pneumoniae 459 5, a genome-scale metabolic model of Streptococcus pneumoniae 459 5, version 2.01. It holds 8 reactions and 9 genes.

1. L-alanine dehydrogenase, EC 1.4.1.1
   L-alanine + H2O + NAD+ → H+ + NADH + Ammonium + Pyruvate  (cytosol)
   Genes: 497980.3.862.peg or 497980.3.863.peg or 497980.3.864.peg

2. Alanine Racemase, EC 5.1.1.1
   L-alanine ⇌ D-alanine  (cytosol)
   Genes: 497980.3.1666.peg

3. D-alanine--D-alanine ligase (EC 6.3.2.4)
   2 D-alanine + ATP → ADP + D-Alanyl-D-alanine + H+ + phosphate  (cytosol)

4. Argininosuccinate Lyase, EC 4.3.2.1
   N(omega)-(L-Arginino)succinate ⇌ L-arginine + Fumarate  (cytosol)
   Genes: 497980.3.52_25.peg

5. Argininosuccinate Synthase, EC 6.3.4.5
   L-aspartate + ATP + L-citrulline → AMP + N(omega)-(L-Arginino)succinate + H+ + Diphosphate  (cytosol)
   Genes: 497980.3.106_23.peg

6. asparagine synthetase, EC 6.3.1.1
   L-aspartate + ATP + Ammonium → AMP + L-asparagine + H+ + Diphosphate  (cytosol)
   Genes: 497980.3.1959.peg

7. L-Asparagine Amidohydrolase / Cyanoamino Acid Metabolism / Nitrogen Metabolism Ec:3.5.1.1 Ec:3.5.1.38
   L-asparagine + H2O → L-aspartate + Ammonium  (cytosol)
   Genes: 497980.3.1986_15.peg

8. Aspartate Transaminase, EC 2.6.1.1
   2-Oxoglutarate + L-aspartate ⇌ L-glutamate + Oxaloacetate  (cytosol)
   Genes: 497980.3.1480.peg

Genes: 497980.3.862.peg, 497980.3.863.peg, 497980.3.864.peg, 497980.3.1666.peg, 497980.3.52_25.peg, 497980.3.106_23.peg, 497980.3.1959.peg, 497980.3.1480.peg, 497980.3.1986_15.peg